One subsystem of bin53.mdl (vicru93/Community-scale-metabolic-modelling-in-AD), a genome-scale metabolic model of an organism or community that the file does not name: 3 reactions and 4 genes.
The model file names no subsystems; reactions are grouped by the subsystem or pathway that their identifiers have in BiGG, VMH, KEGG or MetaCyc, so a group may be only a fragment of its pathway.

1. D-mannose-6-phosphate aldose-ketose-isomerase, EC 5.3.1.8
   D-mannose-6-phosphate ⇌ D-fructose-6-phosphate  (cytosol)
   Genes: bin53.fa_assembly.RAST.CDS.916 and bin53.fa_assembly.RAST.CDS.916_mRNA

2. Maltodextrin phosphorylase (maltohexaose)
   Phosphate + Maltohexaose ⇌ Glucose-1-phosphate + Maltopentaose  (cytosol)
   Genes: bin53.fa_assembly.RAST.CDS.903_mRNA and bin53.fa_assembly.RAST.CDS.903

3. Maltodextrin phosphorylase (maltopentaose)
   Phosphate + Maltopentaose ⇌ Glucose-1-phosphate + Maltotetraose  (cytosol)
   Genes: bin53.fa_assembly.RAST.CDS.903_mRNA and bin53.fa_assembly.RAST.CDS.903

Subsystem: Alternate Carbon Metabolism